Generated by homology with MetaCyc database (JunGeng/Microbiota-D3): flavin biosynthesis I (bacteria and plants)
Organism: Bacteroides fragilis YCH46
8 reactions and 5 genes.

1. GTP cyclohydrolase II, EC 3.5.4.25
   GTP + 3 H2O -> 2,5-diamino-6-(5-phospho-D-ribosylamino)pyrimidin-4(3H)-one + formate + diphosphate + 2 H+  (system)
   Genes: YP_097877.1
   Rhea 23705; KEGG R00425

2. diaminohydroxyphosphoribosylaminopyrimidine deaminase, EC 3.5.4.26
   2,5-diamino-6-(5-phospho-D-ribosylamino)pyrimidin-4(3H)-one + H+ + H2O -> ammonium + 5-amino-6-(5-phospho-D-ribosylamino)uracil  (system)
   Genes: YP_097790.1
   Rhea 21869; KEGG R03459

3. 5-amino-6-(5-phosphoribosylamino)uracil reductase, EC 1.1.1.193
   5-amino-6-(5-phospho-D-ribosylamino)uracil + NADPH + H+ -> 5-amino-6-(5-phospho-D-ribitylamino)uracil + NADP+  (system)
   Genes: YP_097790.1
   Rhea 17847; KEGG R03458

4. 3,4-dihydroxy-2-butanone-4-phosphate synthase;3,4-dihydroxy-2-butanone 4-phosphate synthase;3,4 dihydroxy-2-butanone-4-phosphate synthase, EC 4.1.99.12
   D-ribulose 5-phosphate -> 1-deoxy-L-glycero-tetrulose 4-phosphate + formate + H+  (system)
   Genes: YP_097877.1
   Rhea 18458; KEGG R07281

5. 6,7-dimethyl-8-ribityllumazine synthase, EC 2.5.1.78
   5-amino-6-(D-ribitylamino)uracil + 1-deoxy-L-glycero-tetrulose 4-phosphate -> 6,7-dimethyl-8-(1-D-ribityl)lumazine + H+ + phosphate + 2 H2O  (system)
   Genes: YP_098240.3
   Rhea 26152; KEGG R04457

6. riboflavine synthetase;riboflavin synthase;riboflaving synthase, EC 2.5.1.9
   2 6,7-dimethyl-8-(1-D-ribityl)lumazine + H+ -> 5-amino-6-(D-ribitylamino)uracil + riboflavin  (system)
   Genes: YP_100036.1
   Rhea 20773; KEGG R00066

7. riboflavin kinase, EC 2.7.1.26
   ATP + riboflavin -> ADP + FMN + H+  (system)
   Genes: YP_101618.1
   Rhea 14358; KEGG R00549

8. FAD synthetase;FMN adenylyltransferase, EC 2.7.7.2
   ATP + FMN + H+ -> FAD + diphosphate  (system)
   Genes: YP_101618.1
   Rhea 17238; KEGG R00161

Genes: YP_097877.1, YP_101618.1, YP_097790.1, YP_100036.1, YP_098240.3